Propanoate metabolism in an organism or community that the file does not name
Subsystem of SRR9222338.asm1 (Gibbons-Lab/2021_microbiome_course_data), a genome-scale metabolic model of an organism or community that the file does not name. It holds 6 reactions and 7 genes.
The model file names no subsystems; reactions are grouped by the subsystem or pathway that their identifiers have in BiGG, VMH, KEGG or MetaCyc, so a group may be only a fragment of its pathway.

reaction | equation | compartment | EC | gene rule | PMID
ACS2: Acetyl-CoA synthase (propionate) | ATP + CoA + Propionate (n-C3:0) → AMP + Propanoyl-CoA + Diphosphate | cytosol | 6.2.1.17 | k79_2304_22 | -
PACPT_1 | CoA + Propionyladenylate ⇌ AMP + Propanoyl-CoA | cytosol | - | k79_2304_6 | -
PPCOAC: Propionyl-CoA carboxylase | ATP + Bicarbonate + Propanoyl-CoA → ADP + H+ + (S)-Methylmalonyl-CoA + Phosphate | cytosol | 6.4.1.3 | k79_1174_31 or k79_249_5 or k79_4261_68 or (k79_249_5 and k79_4261_67) | -
PPNDH2 | FAD + Propanoyl-CoA ⇌ FADH2 + Propenoyl-CoA | cytosol | - | k79_713_21 | -
APAT_1 | ATP + Propionate (n-C3:0) ⇌ Propionyladenylate + Diphosphate | cytosol | - | k79_2304_6 | -
MMTSAO: (S)-Methylmalonate semialdehyde:NAD+ oxidoreductase (CoA-propanoylating) | CoA + (S)-Methylmalonate semialdehyde + NAD+ → CO2 + NADH + Propanoyl-CoA | cytosol | 1.2.1.27 | k79_713_21 | -

Genes: k79_2304_22, k79_2304_6, k79_713_21, k79_1174_31, k79_249_5, k79_4261_68, k79_4261_67